Stilbenoid, diarylheptanoid and gingerol biosynthesis in Pseudomonas putida (strain KT2440)
Subsystem of Path2Models BMID000000141875, a genome-scale metabolic model of Pseudomonas putida (strain KT2440). It holds 1 reaction and 1 gene.
The model assigns no subsystems; reactions are grouped by the KEGG pathway of their KEGG reaction, so a group may be only a fragment of its pathway. Arrows are two-way because the pipeline did not curate directions.

1. R04257 (MNXR59619_i), EC 1.14.-.-
   piceatannol <-> trans-resveratrol  (intracellular)
   Genes: PP_1955